C5-Branched dibasic acid metabolism in Pedobacter heparinus (strain ATCC 13125 / DSM 2366 / NCIB 9290)
Subsystem of Path2Models BMID000000140907, a genome-scale metabolic model of Pedobacter heparinus (strain ATCC 13125 / DSM 2366 / NCIB 9290). It holds 5 reactions and 9 genes.
The model assigns no subsystems; reactions are grouped by the KEGG pathway of their KEGG reaction, so a group may be only a fragment of its pathway. Arrows are two-way because the pipeline did not curate directions.

reaction | equation | compartment | EC | gene rule | PMID
R03898 | H2O + citraconate(2-) <=> D-erythro-3-methylmalate(2-) | intracellular | 4.2.1.35 | Phep_3425 or Phep_3426 | -
(2R,3S)-3-methylmalate:NAD+ oxidoreductase | NADH(2-) + CO(2) + 2-oxobutanoate <=> D-erythro-3-methylmalate(2-) + NAD(+) | intracellular | 1.1.1.85, 1.1.1.n5 | Phep_3428 | -
(R)-2-Methylmalate hydro-lyase | H2O + citraconate(2-) <=> D-citramalate(2-) | intracellular | 4.2.1.35 | Phep_3425 or Phep_3426 | -
pyruvate:pyruvate acetaldehydetransferase (decarboxylating) | H(+) + 2 pyruvate <=> CO(2) + 2-acetyllactate | intracellular | 2.2.1.6, 4.1.3.18 | Phep_3419 or Phep_3420 or MetaCyc_GHL9_3457_MONOMER or MetaCyc_GHL9_3456_MONOMER | -
Itaconate:CoA ligase (ADP-forming) | CoA + itaconate(2-) + ATP <=> itaconyl-CoA(5-) + ADP + phosphate | intracellular | 6.2.1.5 | Phep_0686 or Phep_3018 | -